Porphyrin metabolism - Flavobacteriaceae bacterium 3519-10
KEGG pathway fba00860
Organism: Flavobacteriaceae bacterium 3519-10 (Prokaryotes > Bacteria > Bacteroidota > unclassified Flavobacteriaceae)
The steps and any description are KEGG's general ones. This genome's genes are matched to them by orthology.
Class: Metabolism > Metabolism of cofactors and vitamins

Heme biosynthesis, plants and bacteria, glutamate => heme (module M00121, complete in this genome):
1) L-Glutamate => L-Glutamyl-tRNA(Glu). tRNA(Glu) + L-Glutamate + ATP <=> L-Glutamyl-tRNA(Glu) + Diphosphate + AMP (R05578, EC 6.1.1.17). Catalysed by glutamyl-tRNA synthetase: FIC_02145.
2) L-Glutamyl-tRNA(Glu) => (S)-4-Amino-5-oxopentanoate. L-Glutamyl-tRNA(Glu) + NADPH + H+ <=> (S)-4-Amino-5-oxopentanoate + tRNA(Glu) + NADP+ (R04109, EC 1.2.1.70). Catalysed by glutamyl-tRNA reductase: FIC_00011.
3) (S)-4-Amino-5-oxopentanoate => 5-Aminolevulinate. 5-Aminolevulinate <=> (S)-4-Amino-5-oxopentanoate (R02272, EC 5.4.3.8). Catalysed by glutamate-1-semialdehyde 2,1-aminomutase: FIC_02083.
4) 5-Aminolevulinate => Porphobilinogen. 2 5-Aminolevulinate <=> Porphobilinogen + 2 H2O (R00036, EC 4.2.1.24). Catalysed by porphobilinogen synthase: FIC_01844.
5) Porphobilinogen => Hydroxymethylbilane. 4 Porphobilinogen + H2O <=> Hydroxymethylbilane + 4 Ammonia (R00084, EC 2.5.1.61). Catalysed by hydroxymethylbilane synthase: FIC_00012.
6) Hydroxymethylbilane => Uroporphyrinogen III. Hydroxymethylbilane <=> Uroporphyrinogen III + H2O (R03165, EC 4.2.1.75). Catalysed by uroporphyrinogen-III synthase: FIC_00013, FIC_02425.
7) Uroporphyrinogen III => Coproporphyrinogen III. Uroporphyrinogen III <=> Coproporphyrinogen III + 4 CO2 (R03197, EC 4.1.1.37). Catalysed by uroporphyrinogen decarboxylase: FIC_00014.
8) Coproporphyrinogen III => Protoporphyrinogen IX. Coproporphyrinogen III + 2 S-Adenosyl-L-methionine <=> Protoporphyrinogen IX + 2 CO2 + 2 L-Methionine + 2 5'-Deoxyadenosine (R06895, EC 1.3.98.3). Catalysed by oxygen-independent coproporphyrinogen III oxidase: FIC_00642.
9) Protoporphyrinogen IX => Protoporphyrin. Protoporphyrinogen IX + 3 Acceptor <=> Protoporphyrin + 3 Reduced acceptor (R12605, EC 1.3.99.-). Catalysed by protoporphyrinogen IX oxidase: FIC_00813.
10) Protoporphyrin => Heme. Protoporphyrin + Fe2+ <=> Heme + 2 H+ (R00310, EC 4.98.1.1). Catalysed by protoporphyrin/coproporphyrin ferrochelatase: FIC_00299.

Further reactions:
Cob(II)yrinate a,c diamide => Adenosyl cobyrinate a,c diamide. 2 ATP + 2 Cob(II)yrinate a,c diamide + [Reduced NADPH---hemoprotein reductase] <=> 2 Triphosphate + 2 Adenosyl cobyrinate a,c diamide + [Oxidized NADPH---hemoprotein reductase] (R12184, EC 2.5.1.17). Catalysed by cob(I)alamin adenosyltransferase: FIC_02267.
Coproporphyrin III => Fe-coproporphyrin III. Fe-coproporphyrin III + 2 H+ <=> Coproporphyrin III + Fe2+ (R11329, EC 4.99.1.9). Catalysed by protoporphyrin/coproporphyrin ferrochelatase: FIC_00299.
Cob(I)yrinate a,c diamide => Adenosyl cobyrinate a,c diamide. Cob(I)yrinate a,c diamide + ATP <=> Adenosyl cobyrinate a,c diamide + Triphosphate (R05220, EC 2.5.1.17). Catalysed by cob(I)alamin adenosyltransferase: FIC_02267.
Uroporphyrinogen I => Coproporphyrinogen I. Uroporphyrinogen I <=> Coproporphyrinogen I + 4 CO2 (R04972, EC 4.1.1.37). Catalysed by uroporphyrinogen decarboxylase: FIC_00014.
Protoporphyrin => Magnesium protoporphyrin. ATP + Protoporphyrin + Magnesium cation + H2O <=> ADP + Orthophosphate + Magnesium protoporphyrin + 2 H+ (R03877, EC 6.6.1.1). Catalysed by magnesium chelatase subunit I: FIC_01721.
Cob(I)alamin => Cobamide coenzyme. ATP + Cob(I)alamin <=> Triphosphate + Cobamide coenzyme (R01492, EC 2.5.1.17). Catalysed by cob(I)alamin adenosyltransferase: FIC_02267.
Cobinamide => Adenosyl cobinamide. ATP + Cobinamide <=> Triphosphate + Adenosyl cobinamide (R07268, EC 2.5.1.17). Catalysed by cob(I)alamin adenosyltransferase: FIC_02267.

Modules complete in this genome:
Heme biosynthesis, plants and bacteria, glutamate => heme (M00121)
